# Pyrimidine metabolism - Clostridium pasteurianum BC1
KEGG pathway cpas00240
Organism: Clostridium pasteurianum BC1 (Prokaryotes > Bacteria > Clostridia > Clostridium)
The steps and any description are KEGG's general ones. This genome's genes are matched to them by orthology.
Class: Metabolism > Nucleotide metabolism

De novo pyrimidine biosynthesis, glutamine (+ PRPP) => UMP (module M00051, complete in this genome)
1. L-Glutamine => Carbamoyl phosphate. 2 ATP + L-Glutamine + HCO3- + H2O <=> 2 ADP + Orthophosphate + L-Glutamate + Carbamoyl phosphate (R00575, EC 6.3.5.5). Catalysed by carbamoyl-phosphate synthase large subunit: Clopa_1632; carbamoyl-phosphate synthase small subunit: Clopa_1631.
2. Carbamoyl phosphate => N-Carbamoyl-L-aspartate. Carbamoyl phosphate + L-Aspartate <=> Orthophosphate + N-Carbamoyl-L-aspartate (R01397, EC 2.1.3.2). Catalysed by aspartate carbamoyltransferase catalytic subunit: Clopa_1623; aspartate carbamoyltransferase regulatory subunit: Clopa_1624.
3. N-Carbamoyl-L-aspartate <=> (S)-Dihydroorotate. (S)-Dihydroorotate + H2O <=> N-Carbamoyl-L-aspartate (R01993, EC 3.5.2.3). Catalysed by dihydroorotase: Clopa_1625.
4. (S)-Dihydroorotate <=> Orotate. (S)-Dihydroorotate + NAD+ <=> Orotate + H+ + NADH (R01869, EC 1.3.1.14). Catalysed by dihydroorotate dehydrogenase electron transfer subunit: Clopa_1627; dihydroorotate dehydrogenase (NAD+) catalytic subunit: Clopa_1628.
5. Orotate + 5-Phospho-alpha-D-ribose 1-diphosphate <=> Orotidine 5'-phosphate. Orotidine 5'-phosphate + Diphosphate <=> Orotate + 5-Phospho-alpha-D-ribose 1-diphosphate (R01870, EC 2.4.2.10). Catalysed by orotate phosphoribosyltransferase: Clopa_1629.
6. Orotidine 5'-phosphate => UMP. Orotidine 5'-phosphate <=> UMP + CO2 (R00965, EC 4.1.1.23). Catalysed by orotidine-5'-phosphate decarboxylase: Clopa_1626.

Pyrimidine ribonucleotide biosynthesis, UMP => UDP/UTP,CDP/CTP (module M00052, complete in this genome)
1. UMP <=> UDP. ATP + UMP <=> ADP + UDP (R00158, EC 2.7.4.22). Catalysed by uridylate kinase: Clopa_2579.
2. UDP <=> UTP. ATP + UDP <=> ADP + UTP (R00156, EC 2.7.4.6). Catalysed by nucleoside-diphosphate kinase: Clopa_3335.
3. UTP => CTP. ATP + UTP + Ammonia <=> ADP + Orthophosphate + CTP (R00571, EC 6.3.4.2). Catalysed by CTP synthase: Clopa_0373. Alternatively: ATP + UTP + L-Glutamine + H2O <=> ADP + Orthophosphate + CTP + L-Glutamate (R00573, EC 6.3.4.2). Catalysed by CTP synthase: Clopa_0373.
4. CTP <=> CDP. ATP + CDP <=> ADP + CTP (R00570, EC 2.7.4.6). Catalysed by nucleoside-diphosphate kinase: Clopa_3335.

Pyrimidine degradation, uracil => beta-alanine, thymine => 3-aminoisobutanoate (module M00046, partly present)
1. Uracil <=> 5,6-Dihydrouracil. 5,6-Dihydrouracil + NAD+ <=> Uracil + NADH + H+ (R00977, EC 1.3.1.1). Catalysed by dihydropyrimidine dehydrogenase (NAD+) subunit PreA: Clopa_1055.
2. 5,6-Dihydrouracil <=> 3-Ureidopropionate. 5,6-Dihydrouracil + H2O <=> 3-Ureidopropionate (R02269, EC 3.5.2.2). Catalysed by dihydropyrimidinase: Clopa_0433, Clopa_1053.
3. 3-Ureidopropionate => beta-Alanine. 3-Ureidopropionate + H2O <=> beta-Alanine + CO2 + Ammonia (R00905, EC 3.5.1.6). Catalysed by beta-ureidopropionase / N-carbamoyl-L-amino-acid hydrolase: Clopa_1051.
4. New starting compound: Thymine <=> (R)-5,6-Dihydrothymine. (R)-5,6-Dihydrothymine + NAD+ <=> Thymine + NADH + H+ (R11026, EC 1.3.1.1). Catalysed by dihydropyrimidine dehydrogenase (NAD+) subunit PreA: Clopa_1055.
5. (R)-5,6-Dihydrothymine <=> (R)-3-Ureidoisobutyrate. (R)-5,6-Dihydrothymine + H2O <=> (R)-3-Ureidoisobutyrate (R03055, EC 3.5.2.2). Catalysed by dihydropyrimidinase: Clopa_0433, Clopa_1053.
6. (R)-3-Ureidoisobutyrate => (R)-3-Amino-2-methylpropanoate. (R)-3-Ureidoisobutyrate + H2O <=> (R)-3-Amino-2-methylpropanoate + CO2 + Ammonia (R04666, EC 3.5.1.6). Catalysed by beta-ureidopropionase / N-carbamoyl-L-amino-acid hydrolase: Clopa_1051.

Deoxyribonucleotide biosynthesis, ADP/GDP/CDP/UDP => dATP/dGTP/dCTP/dUTP (module M00053, partly present)
1. ADP => dADP. dADP + Thioredoxin disulfide + H2O <=> Thioredoxin + ADP (R02017, EC 1.17.4.1). Catalysed by ribonucleoside-diphosphate reductase alpha chain: Clopa_3234.
2. dADP => dATP. ATP + dADP <=> ADP + dATP (R01137, EC 2.7.4.6). Catalysed by nucleoside-diphosphate kinase: Clopa_3335.
3. New starting compound: GDP => dGDP. dGDP + Thioredoxin disulfide + H2O <=> GDP + Thioredoxin (R02019, EC 1.17.4.1). Catalysed by ribonucleoside-diphosphate reductase alpha chain: Clopa_3234.
4. dGDP => dGTP. ATP + dGDP <=> ADP + dGTP (R01857, EC 2.7.4.6). Catalysed by nucleoside-diphosphate kinase: Clopa_3335.
5. New starting compound: CDP => dCDP. dCDP + Thioredoxin disulfide + H2O <=> Thioredoxin + CDP (R02024, EC 1.17.4.1). Catalysed by ribonucleoside-diphosphate reductase alpha chain: Clopa_3234.
6. dCDP <=> dCTP. ATP + dCDP <=> ADP + dCTP (R02326, EC 2.7.4.6). Catalysed by nucleoside-diphosphate kinase: Clopa_3335.
7. New starting compound: UDP => dUDP. dUDP + Thioredoxin disulfide + H2O <=> Thioredoxin + UDP (R02018, EC 1.17.4.1). Catalysed by ribonucleoside-diphosphate reductase alpha chain: Clopa_3234.
8. dUDP <=> dUTP. ATP + dUDP <=> ADP + dUTP (R02331, EC 2.7.4.6). Catalysed by nucleoside-diphosphate kinase: Clopa_3335.

Further reactions
  dUMP => dTMP. dUMP + 5,10-Methylenetetrahydrofolate <=> Dihydrofolate + dTMP (R02101, EC 2.1.1.45). Catalysed by thymidylate synthase: Clopa_2356.
  dUMP => dTMP. 5,10-Methylenetetrahydrofolate + dUMP + NADPH + H+ <=> Tetrahydrofolate + dTMP + NADP+ (R06613, EC 2.1.1.148). Catalysed by thymidylate synthase (FAD): Clopa_4535.
  dTDP <=> dTTP. ATP + dTDP <=> ADP + dTTP (R02093, EC 2.7.4.6). Catalysed by nucleoside-diphosphate kinase: Clopa_3335.
  Uracil => UMP. UMP + Diphosphate <=> Uracil + 5-Phospho-alpha-D-ribose 1-diphosphate (R00966, EC 2.4.2.9). Catalysed by uracil phosphoribosyltransferase: Clopa_0388; pyrimidine operon attenuation protein / uracil phosphoribosyltransferase: Clopa_2880.
  UMP => Uridine. UMP + H2O <=> Uridine + Orthophosphate (R00963, EC 3.1.3.5). Catalysed by 5'/3'-nucleotidase: Clopa_4042; 2',3'-cyclic-nucleotide 2'-phosphodiesterase / 3'-nucleotidase / 5'-nucleotidase: Clopa_3658.
  Uridine <=> Uracil. Uridine + Orthophosphate <=> Uracil + alpha-D-Ribose 1-phosphate (R01876, EC 2.4.2.2). Catalysed by pyrimidine-nucleoside phosphorylase: Clopa_2717; purine/pyrimidine-nucleoside phosphorylase: Clopa_3674.
  dUMP => Deoxyuridine. dUMP + H2O <=> Deoxyuridine + Orthophosphate (R02102, EC 3.1.3.5). Catalysed by 5'/3'-nucleotidase: Clopa_4042; 2',3'-cyclic-nucleotide 2'-phosphodiesterase / 3'-nucleotidase / 5'-nucleotidase: Clopa_3658.
  Deoxyuridine => dUMP. ATP + Deoxyuridine <=> ADP + dUMP (R02099, EC 2.7.1.21). Catalysed by thymidine kinase: Clopa_0379.
  Deoxyuridine <=> Uracil. Deoxyuridine + Orthophosphate <=> Uracil + 2-Deoxy-D-ribose 1-phosphate (R02484, EC 2.4.2.2). Catalysed by pyrimidine-nucleoside phosphorylase: Clopa_2717.
  dTMP => Thymidine. dTMP + H2O <=> Thymidine + Orthophosphate (R01569, EC 3.1.3.5). Catalysed by 5'/3'-nucleotidase: Clopa_4042; 2',3'-cyclic-nucleotide 2'-phosphodiesterase / 3'-nucleotidase / 5'-nucleotidase: Clopa_3658.
  Thymidine => dTMP. ATP + Thymidine <=> ADP + dTMP (R01567, EC 2.7.1.21). Catalysed by thymidine kinase: Clopa_0379.
  Thymidine <=> Thymine + 2-Deoxy-D-ribose 1-phosphate. Thymidine + Orthophosphate <=> Thymine + 2-Deoxy-D-ribose 1-phosphate (R01570, EC 2.4.2.2). Catalysed by pyrimidine-nucleoside phosphorylase: Clopa_2717; purine/pyrimidine-nucleoside phosphorylase: Clopa_3674.
  dTTP => dTMP. dTTP + H2O <=> dTMP + Diphosphate (R11323, EC 3.6.1.-). Catalysed by nucleoside triphosphate pyrophosphatase: Clopa_2152.
  UTP => UMP. UTP + H2O <=> UMP + Diphosphate (R00662, EC 3.6.1.-). Catalysed by nucleoside triphosphate pyrophosphatase: Clopa_2152.
  UTP => dUTP. UTP + Formate <=> dUTP + CO2 + H2O (R11635, EC 1.1.98.6). Catalysed by ribonucleoside-triphosphate reductase (formate): Clopa_0269.
  CTP => CMP. CTP + H2O <=> CMP + Diphosphate (R00515, EC 3.6.1.-). Catalysed by nucleoside triphosphate pyrophosphatase: Clopa_2152.
  Cytosine <=> Cytidine. Cytidine + Orthophosphate <=> Cytosine + alpha-D-Ribose 1-phosphate (R02296, EC 2.4.2.2). Catalysed by pyrimidine-nucleoside phosphorylase: Clopa_2717; purine/pyrimidine-nucleoside phosphorylase: Clopa_3674.
  CMP => Cytidine. CMP + H2O <=> Cytidine + Orthophosphate (R00511, EC 3.1.3.5). Catalysed by 5'/3'-nucleotidase: Clopa_4042; 2',3'-cyclic-nucleotide 2'-phosphodiesterase / 3'-nucleotidase / 5'-nucleotidase: Clopa_3658.
  CMP <=> CDP. ATP + CMP <=> ADP + CDP (R00512, EC 2.7.4.25). Catalysed by CMP/dCMP kinase: Clopa_2669.
  dCMP => dUMP. dCMP + H2O <=> dUMP + Ammonia (R01663, EC 3.5.4.12). Catalysed by dCMP deaminase: Clopa_4390.
  dCMP => Deoxycytidine. dCMP + H2O <=> Deoxycytidine + Orthophosphate (R01664, EC 3.1.3.5). Catalysed by 5'/3'-nucleotidase: Clopa_4042; 2',3'-cyclic-nucleotide 2'-phosphodiesterase / 3'-nucleotidase / 5'-nucleotidase: Clopa_3658.
  dCMP <=> dCDP. ATP + dCMP <=> ADP + dCDP (R01665, EC 2.7.4.25). Catalysed by CMP/dCMP kinase: Clopa_2669.
  2'-Deoxy-5-hydroxymethylcytidine-5'-diphosphate => 2'-Deoxy-5-hydroxymethylcytidine-5'-triphosphate. 2'-Deoxy-5-hydroxymethylcytidine-5'-diphosphate + ATP <=> 2'-Deoxy-5-hydroxymethylcytidine-5'-triphosphate + ADP (R00139, EC 2.7.4.6). Catalysed by nucleoside-diphosphate kinase: Clopa_3335.
  Deoxycytidine => Deoxyuridine. Deoxycytidine + H2O <=> Deoxyuridine + Ammonia (R02485, EC 3.5.4.5). Catalysed by cytidine deaminase: Clopa_1129, Clopa_1709, Clopa_2207.
  dCTP => dUTP. dCTP + H2O <=> dUTP + Ammonia (R02325, EC 3.5.4.13). Catalysed by dCTP deaminase: Clopa_2351.
  Cytidine => Uridine. Cytidine + H2O <=> Uridine + Ammonia (R01878, EC 3.5.4.5). Catalysed by cytidine deaminase: Clopa_1129, Clopa_1709, Clopa_2207.
  CTP => dCTP. CTP + Formate <=> dCTP + CO2 + H2O (R11636, EC 1.1.98.6). Catalysed by ribonucleoside-triphosphate reductase (formate): Clopa_0269.
  2',3'-Cyclic UMP => 3'-UMP. 2',3'-Cyclic UMP + H2O <=> 3'-UMP (R03538, EC 3.1.4.16). Catalysed by 2',3'-cyclic-nucleotide 2'-phosphodiesterase / 3'-nucleotidase: Clopa_4791; 2',3'-cyclic-nucleotide 2'-phosphodiesterase / 3'-nucleotidase / 5'-nucleotidase: Clopa_3658.
  3'-UMP => Uridine. 3'-UMP + H2O <=> Uridine + Orthophosphate (R01877, EC 3.1.3.6). Catalysed by 2',3'-cyclic-nucleotide 2'-phosphodiesterase / 3'-nucleotidase: Clopa_4791; 5'/3'-nucleotidase: Clopa_4042; 2',3'-cyclic-nucleotide 2'-phosphodiesterase / 3'-nucleotidase / 5'-nucleotidase: Clopa_3658.
  2',3'-Cyclic CMP => 3'-CMP. 2',3'-Cyclic CMP + H2O <=> 3'-CMP (R03929, EC 3.1.4.16). Catalysed by 2',3'-cyclic-nucleotide 2'-phosphodiesterase / 3'-nucleotidase: Clopa_4791; 2',3'-cyclic-nucleotide 2'-phosphodiesterase / 3'-nucleotidase / 5'-nucleotidase: Clopa_3658.
  3'-CMP => Cytidine. 3'-CMP + H2O <=> Cytidine + Orthophosphate (R02370, EC 3.1.3.6). Catalysed by 2',3'-cyclic-nucleotide 2'-phosphodiesterase / 3'-nucleotidase: Clopa_4791; 5'/3'-nucleotidase: Clopa_4042; 2',3'-cyclic-nucleotide 2'-phosphodiesterase / 3'-nucleotidase / 5'-nucleotidase: Clopa_3658.

Modules complete in this genome
  De novo pyrimidine biosynthesis, glutamine (+ PRPP) => UMP (M00051)
  Pyrimidine ribonucleotide biosynthesis, UMP => UDP/UTP,CDP/CTP (M00052)
